Organism: Bos taurus
Category: Metabolite Pathway / Metabolic
Propagated by homology from SMP0015265

Summary
Phosphatidylethanolamines (PE) are a class of phospholipids that incorporate a phosphoric acid headgroup into a diacylglycerol backbone. They are the second most abundant phospholipid in eukaryotic cell membranes, and contrary to phosphatidylcholine, it is concentrated with phosphatidylserine in the cell membrane's inner leaflet. In the visualization, all enzymes that are dark green in colour are membrane-localized. The first pathway synthesizes phosphatidylethanolamine from ethanolamine via the Kennedy pathway. First, the cytosol-localized enzyme choline/ethanolamine kinase catalyzes the conversion of choline into phosphocholine. Second, choline-phosphate cytidylyltransferase, localized to the endoplasmic reticulum membrane, catalyzes the conversion of phosphocholine to CDP-choline. Last, choline/ethanolaminephosphotransferase catalyzes phosphatidylcholine biosynthesis from CDP-choline. It requires either magnesium or manganese ions as cofactors. Phosphatidylethanolamine is also synthesized from phosphatidylserine at the mitochondrial inner membrane by phosphatidylserine decarboxylase. Phosphatidylserine, itself, is synthesized using a base-exchange reaction with phosphatidylcholine. This reaction is catalyzed by phosphatidylserine synthase which is located in the endoplasmic reticulum membrane.

Reactions
1. Ethanolamine + Adenosine triphosphate => Adenosine diphosphate + Hydrogen Ion + O-Phosphoethanolamine; enzyme: Choline kinase alpha (CHKA); EC 2.7.1.82
2. Cytidine triphosphate + O-Phosphoethanolamine => CDP-Ethanolamine + Pyrophosphate; enzyme: Ethanolamine-phosphate cytidylyltransferase (PCYT2); EC 2.7.7.14
3. DG(18:1(9Z)/18:1(9Z)/0:0) + CDP-Ethanolamine => Cytidine monophosphate + PE(18:1(9Z)/18:1(9Z)); enzyme: Ethanolaminephosphotransferase 1 (SELENOI)
4. Transport: PE(18:1(9Z)/18:1(9Z)) [Endoplasmic Reticulum Membrane] => PE(18:1(9Z)/18:1(9Z)) [Mitochondrial Inner Membrane]
5. PC(18:1(9Z)/18:1(9Z)) + L-Serine => Choline + PS(18:1(9Z)/18:1(9Z)); enzyme: Phosphatidylserine synthase 1 (PTDSS1); EC 2.7.8.-
6. Transport: PS(18:1(9Z)/18:1(9Z)) [Endoplasmic Reticulum Membrane] => PS(18:1(9Z)/18:1(9Z)) [Mitochondrial Inner Membrane]
7. PS(18:1(9Z)/18:1(9Z)) => Carbon dioxide + PE(18:1(9Z)/18:1(9Z)); enzyme: Phosphatidylserine decarboxylase proenzyme, mitochondrial (PISD)

Linked pathways
Phosphatidylcholine Biosynthesis via PC(18:1(9Z)/18:1(9Z))

Proteins
Phosphatidylserine decarboxylase proenzyme, mitochondrial (PISD, Q58DH2); Ethanolamine-phosphate cytidylyltransferase (PCYT2, Q5EA75); Choline kinase alpha (CHKA, F1MI39); Phosphatidylserine synthase 1 (PTDSS1, Q2KHY9); Ethanolaminephosphotransferase 1 (SELENOI, Q17QM4)

Metabolites
Adenosine diphosphate; Adenosine triphosphate; CDP-Ethanolamine; Carbon dioxide; Choline; Cytidine monophosphate; Cytidine triphosphate; DG(18:1(9Z)/18:1(9Z)/0:0); Ethanolamine; Hydrogen Ion; L-Serine; O-Phosphoethanolamine; PC(18:1(9Z)/18:1(9Z)); PE(18:1(9Z)/18:1(9Z)); PS(18:1(9Z)/18:1(9Z)); Pyrophosphate

References
PMID 19393038, PMID 16305752, PMID 6859873

Pathway: Phosphatidylethanolamine Biosynthesis PE(18:1(9Z)/18:1(9Z)) (SMP0082416, PW083434)